Ubiquinone and other terpenoid-quinone biosynthesis in Bacillus cereus NC7401
Subsystem of Path2Models BMID000000140263, a genome-scale metabolic model of Bacillus cereus NC7401. It holds 17 reactions and 23 genes.
The model assigns no subsystems; reactions are grouped by the KEGG pathway of their KEGG reaction, so a group may be only a fragment of its pathway. Arrows are two-way because the pipeline did not curate directions.

1. 4-(2-carboxyphenyl)-4-oxobutanoyl-CoA dehydratase (cyclizing) (MNXR32993_i), EC 4.1.3.36
   H2O + 1,4-dihydroxy-2-naphthoyl-CoA(4-) <-> H(+) + 4-(2'-carboxyphenyl)-4-oxobutyryl-CoA  (intracellular)
   Genes: BCN_4771 or MetaCyc_GJ71_4880_MONOMER
   KEGG R07263

2. O-Succinylbenzoate:CoA ligase (AMP-forming) (MNXR33936_i), EC 6.2.1.26
   diphosphate(3-) + AMP + 4-(2'-carboxyphenyl)-4-oxobutyryl-CoA <-> CoA + 2-succinatobenzoate + ATP  (intracellular)
   Genes: BCN_4770
   KEGG R04030

3. (1R,6R)-6-hydroxy-2-succinylcyclohexa-2,4-diene-1-carboxylate hydrolyase (2-succinylbenzoate-forming) (MNXR4945_i), EC 4.2.1.113
   2-succinatobenzoate + H2O <-> (1R,6R)-2-(3-carboxylatopropanoyl)-6-hydroxycyclohexa-2,4-diene-1-carboxylate  (intracellular)
   Genes: BCN_4769
   KEGG R04031

4. 2-succinyl-6-hydroxy-2,4-cyclohexadiene-1-carboxylate synthase (MNXR57288_i), EC 4.2.99.20
   (1R,6R)-2-(3-carboxylatopropanoyl)-6-hydroxycyclohexa-2,4-diene-1-carboxylate + pyruvate <-> 2-succinyl-5-enolpyruvyl-6-hydroxy-3-cyclohexene-1-carboxylate  (intracellular)
   Genes: BCN_4772 or MetaCyc_GJ71_4882_MONOMER
   KEGG R08166

5. 2-succinyl-5-enolpyruvyl-6-hydroxy-3-cyclohexene-1-carboxylate synthase (MNXR57284_i), EC 2.2.1.9
   H(+) + 2-oxoglutarate + isochorismate(2-) <-> CO(2) + 2-succinyl-5-enolpyruvyl-6-hydroxy-3-cyclohexene-1-carboxylate  (intracellular)
   Genes: BCN_4773
   KEGG R08165

6. 4-Hydroxyphenylpyruvate:oxygen oxidoreductase (hydroxylating,decarboxylating) (MNXR120_i), EC 1.13.11.27
   CO(2) + homogentisate <-> 3-(4-hydroxyphenyl)pyruvate + dioxygen  (intracellular)
   Genes: BCN_0231 or MetaCyc_GJ71_268_MONOMER
   KEGG R02521

7. L-tyrosine:2-oxoglutarate aminotransferase (MNXR32524_i), EC 2.6.1.1, 2.6.1.5, 2.6.1.57, 2.6.1.9
   2-oxoglutarate + L-tyrosine zwitterion <-> 3-(4-hydroxyphenyl)pyruvate + L-glutamate  (intracellular)
   Genes: BCN_1529 or BCN_1498 or BCN_2809
   KEGG R00734

8. all-trans-polyprenyl diphosphate:1,4-dihydroxy-2-naphthoate polyprenyltransferase (MNXR59899_i), EC 2.5.1.74
   1,4-dihydroxy-2-naphthoate + all-trans-Octaprenyl diphosphate <-> diphosphate(3-) + CO(2) + 2-Demethylmenaquinone  (intracellular)
   Genes: BCN_3005 or BCN_4775
   KEGG R05617

9. S-adenosyl-L-methione:demethylmenaquinone methyltransferase (MNXR59755_i), EC 2.1.1.163
   H(+) + S-adenosyl-L-homocysteine + Menaquinone <-> S-adenosyl-L-methionine + 2-Demethylmenaquinone  (intracellular)
   Genes: BCN_1493
   KEGG R04993

10. R06859 (MNXR60302_i), EC 2.1.1.163
   H(+) + Phylloquinone + S-adenosyl-L-homocysteine <-> S-adenosyl-L-methionine + demethylphylloquinone  (intracellular)
   Genes: BCN_1493
   KEGG R06859

11. R06858 (MNXR60301_i), EC 2.5.1.-
   1,4-dihydroxy-2-naphthoate + Phytyl diphosphate <-> diphosphate(3-) + CO(2) + demethylphylloquinone  (intracellular)
   Genes: BCN_3005 or BCN_4775
   KEGG R06858

12. R08774 (MNXR60917_i), EC 2.1.1.201
   S-adenosyl-L-homocysteine + 2-Polyprenyl-3-methyl-6-methoxy-1,4-benzoquinone <-> S-adenosyl-L-methionine + 2-Polyprenyl-6-methoxy-1,4-benzoquinone  (intracellular)
   Genes: BCN_1493
   KEGG R08774

13. methyltransferase (MNXR56039_i), EC 2.1.1.163, 2.1.1.201
   H(+) + S-adenosyl-L-homocysteine + 2-Octaprenyl-3-methyl-6-methoxy-1,4-benzoquinone <-> S-adenosyl-L-methionine + 6-methoxy-2-octaprenyl-1,4-benzoquinone  (intracellular)
   Genes: BCN_1493
   KEGG R04990

14. chorismate hydroxymutase (MNXR3070_i), EC 5.4.4.2, 5.4.99.6
   chorismate(2-) <-> isochorismate(2-)  (intracellular)
   Genes: BCN_2290 or BCN_4774 or MetaCyc_GJ71_2397_MONOMER or MetaCyc_GJ71_4883_MONOMER
   KEGG R01717

15. NADH:menaquinone oxidoreductase (MNXR59431_i), EC 1.6.5.2
   H(+) + NADH(2-) + Menaquinone <-> NAD(+) + Menaquinol  (intracellular)
   Genes: BCN_3124 or BCN_4853
   KEGG R02964

16. NADH:phylloquinone oxidoreductase (MNXR56398_i), EC 1.6.5.2
   H(+) + NADH(2-) + Phylloquinone <-> phyllohydroquinone + NAD(+)  (intracellular)
   Genes: BCN_3124 or BCN_4853
   KEGG R03816

17. 4-Hydroxybenzoyl-CoA hydrolase (MNXR232_i), EC 3.1.2.23
   H2O + 4-hydroxybenzoyl-CoA(4-) <-> H(+) + CoA + 4-hydroxybenzoate  (intracellular)
   Genes: MetaCyc_GJ71_3523_MONOMER or MetaCyc_GJ71_4527_MONOMER
   KEGG R01301

Genes: BCN_4772, MetaCyc_GJ71_4882_MONOMER, BCN_4771, MetaCyc_GJ71_4880_MONOMER, BCN_4770, BCN_4769, BCN_4773, BCN_2290, BCN_4774, MetaCyc_GJ71_2397_MONOMER, MetaCyc_GJ71_4883_MONOMER, BCN_0231, MetaCyc_GJ71_268_MONOMER, BCN_1493, BCN_3005, BCN_4775, BCN_3124, BCN_4853, BCN_1529, BCN_1498, BCN_2809, MetaCyc_GJ71_3523_MONOMER, MetaCyc_GJ71_4527_MONOMER